# Protein export - Rickettsia rickettsii Arizona
KEGG pathway rra03060
Organism: Rickettsia rickettsii Arizona (Prokaryotes > Bacteria > Alphaproteobacteria > Rickettsia)
Derived from the reference map by orthology, which does not show that the pathway is active here.
Class: Genetic Information Processing > Folding, sorting and degradation

Genes
* secY (RPO_05520): preprotein translocase subunit SecY [K03076]
* secE (RPO_01000): preprotein translocase subunit SecE [K03073]
* secG (RPO_00645): preprotein translocase subunit SecG [K03075]
* secD (RPO_05000): preprotein translocase subunit SecD [K03072]
* secF (RPO_00885): preprotein translocase subunit SecF [K03074]
* yajC (RPO_04995): preprotein translocase subunit YajC [K03210]
* RPO_00455: membrane protein insertase [K03217]
* RPO_04915: preprotein translocase subunit SecA [K03070; EC 7.4.2.8]
* RPO_00595: preprotein translocase subunit SecB [K03071]
* RPO_01215: signal recognition particle protein [K03106; EC 3.6.5.4]
* RPO_06635: signal recognition particle-docking protein FtsY [K03110]
* tatA (RPO_06435): twin arginine translocase protein A [K03116]
* RPO_06705: Sec-independent protein translocase protein TatC [K03118]
* RPO_00895: signal peptidase I [K03100; EC 3.4.21.89]
* lspA (RPO_03140): lipoprotein signal peptidase [K03101; EC 3.4.23.36]
